# Degradation of aromatic compounds - Prochlorococcus marinus NATL1A
KEGG pathway pme01220
Organism: Prochlorococcus marinus NATL1A (Prokaryotes > Bacteria > Cyanobacteriota > Prochlorococcus)
The steps and any description are KEGG's general ones. This genome's genes are matched to them by orthology.
Class: Pathway map

## Reactions
* Phenol => 4-Hydroxybenzoate. 4-Hydroxybenzoate <=> Phenol + CO2 (R01238, EC 4.1.1.61). Catalysed by flavin prenyltransferase: ubiX (NATL1_10431).
